One subsystem of Path2Models BMID000000140584, a genome-scale metabolic model of Clostridium botulinum BKT015925: 43 reactions and 13 genes.
The model assigns no subsystems; reactions are grouped by the KEGG pathway of their KEGG reaction, so a group may be only a fragment of its pathway. Arrows are two-way because the pipeline did not curate directions.

- H(+) + NADH(2-) + trans-Hexadec-2-enoyl-[acp] <-> NAD(+) + palmitoyl-[acyl-carrier protein] in the intracellular. Hexadecanoyl-[acyl-carrier protein]:malonyl-CoA C-acyltransferase(decarboxylating, oxoacyl- and enoyl-reducing) (EC 1.3.1.9, 2.3.1.86), encoded by CbC4_0047.
- CO(2) + 3-Oxostearoyl-[acp] + holo-[acyl-carrier protein] <-> carboxyacetyl-[acyl-carrier protein] + palmitoyl-[acyl-carrier protein] in the intracellular. R07762 (EC 2.3.1.179, 2.3.1.199, 2.3.1.41), encoded by CbC4_0050.
- H(+) + trans-Hexadec-2-enoyl-[acp] + NADPH <-> NADP(+) + palmitoyl-[acyl-carrier protein] in the intracellular. Hexadecanoyl-[acyl-carrier protein:malonyl-CoA C-acyltransferase(decarboxylating, oxoacyl- and enoyl-reducing and thioester-hydrolysing) (EC 1.3.1.10, 2.3.1.85), encoded by CbC4_0047.
- H(+) + 3-Oxostearoyl-[acp] + NADPH <-> 3-Hydroxyoctadecanoyl-[acp] + NADP(+) in the intracellular. R07763 (EC 1.1.1.100), encoded by CbC4_0049 or CbC4_2118.
- H2O + (2E)-Octadecenoyl-[acp] <-> 3-Hydroxyoctadecanoyl-[acp] in the intracellular. R07764 (EC 4.2.1.134), encoded by CbC4_0052.
- H(+) + 3-oxopalmitoyl-[acyl-carrier protein] + NADPH <-> (3R)-3-Hydroxypalmitoyl-[acyl-carrier protein] + NADP(+) in the intracellular. (3R)-3-Hydroxypalmitoyl-[acyl-carrier-protein]:NADP+ oxidoreductase (EC 1.1.1.100, 2.3.1.85, 2.3.1.86), encoded by CbC4_0049 or CbC4_2118.
- H2O + trans-Hexadec-2-enoyl-[acp] <-> (3R)-3-Hydroxypalmitoyl-[acyl-carrier protein] in the intracellular. (3R)-3-Hydroxypalmitoyl-[acyl-carrier-protein] hydro-lyase (EC 2.3.1.85, 2.3.1.86, 4.2.1.59, 4.2.1.61), encoded by CbC4_0052.
- H(+) + 3-Oxotetradecanoyl-[acp] + NADPH <-> (3R)-3-Hydroxytetradecanoyl-[acyl-carrier protein] + NADP(+) in the intracellular. (3R)-3-Hydroxytetradecanoyl-[acyl-carrier-protein]:NADP+ oxidoreductase (EC 1.1.1.100, 2.3.1.85, 2.3.1.86), encoded by CbC4_0049 or CbC4_2118.
- H2O + trans-Tetradec-2-enoyl-[acp] <-> (3R)-3-Hydroxytetradecanoyl-[acyl-carrier protein] in the intracellular. (3R)-3-Hydroxypalmitoyl-[acyl-carrier-protein] hydro-lyase (EC 2.3.1.85, 2.3.1.86, 4.2.1.59, 4.2.1.61), encoded by CbC4_0052.
- H(+) + 3-Oxododecanoyl-[acp] + NADPH <-> (R)-3-Hydroxydodecanoyl-[acp] + NADP(+) in the intracellular. (3R)-3-Hydroxydodecanoyl-[acyl-carrier-protein]:NADP+ oxidoreductase (EC 1.1.1.100, 2.3.1.85, 2.3.1.86), encoded by CbC4_0049 or CbC4_2118.
- H2O + trans-Dodec-2-enoyl-[acp] <-> (R)-3-Hydroxydodecanoyl-[acp] in the intracellular. (3R)-3-Hydroxybutanoyl-[acyl-carrier-protein] hydro-lyase (EC 2.3.1.85, 2.3.1.86, 4.2.1.58, 4.2.1.59, 4.2.1.60, 4.2.1.61), encoded by CbC4_0052.
- H(+) + 3-Oxodecanoyl-[acp] + NADPH <-> (3R)-3-Hydroxydecanoyl-[acyl-carrier protein] + NADP(+) in the intracellular. (3R)-3-Hydroxydecanoyl-[acyl-carrier-protein]:NADP+ oxidoreductase (EC 1.1.1.100, 2.3.1.85, 2.3.1.86), encoded by CbC4_0049 or CbC4_2118.
- H2O + trans-Dec-2-enoyl-[acp] <-> (3R)-3-Hydroxydecanoyl-[acyl-carrier protein] in the intracellular. (3R)-3-Hydroxybutanoyl-[acyl-carrier-protein] hydro-lyase (EC 2.3.1.85, 2.3.1.86, 4.2.1.58, 4.2.1.59, 4.2.1.60, 4.2.1.61), encoded by CbC4_0052.
- H(+) + 3-Oxooctanoyl-[acp] + NADPH <-> (3R)-3-Hydroxyoctanoyl-[acyl-carrier protein] + NADP(+) in the intracellular. (3R)-3-Hydroxyoctanoyl-[acyl-carrier-protein]:NADP+ oxidoreductase (EC 1.1.1.100, 2.3.1.85, 2.3.1.86), encoded by CbC4_0049 or CbC4_2118.
- H2O + trans-Oct-2-enoyl-[acp] <-> (3R)-3-Hydroxyoctanoyl-[acyl-carrier protein] in the intracellular. (3R)-3-Hydroxybutanoyl-[acyl-carrier-protein] hydro-lyase (EC 2.3.1.85, 2.3.1.86, 4.2.1.58, 4.2.1.59, 4.2.1.61), encoded by CbC4_0052.
- H(+) + 3-Oxohexanoyl-[acp] + NADPH <-> (R)-3-Hydroxyhexanoyl-[acp] + NADP(+) in the intracellular. (3R)-3-Hydroxyhexanoyl-[acyl-carrier-protein]:NADP+ oxidoreductase (EC 1.1.1.100, 2.3.1.85, 2.3.1.86), encoded by CbC4_0049 or CbC4_2118.
- H2O + trans-Hex-2-enoyl-[acp] <-> (R)-3-Hydroxyhexanoyl-[acp] in the intracellular. (3R)-3-Hydroxybutanoyl-[acyl-carrier-protein] hydro-lyase (EC 2.3.1.85, 2.3.1.86, 4.2.1.58, 4.2.1.59), encoded by CbC4_0052.
- H(+) + acetoacetyl-[acyl-carrier protein] + NADPH <-> NADP(+) + (3R)-3-Hydroxybutanoyl-[acyl-carrier protein] in the intracellular. (3R)-3-Hydroxybutanoyl-[acyl-carrier protein]:NADP+ oxidoreductase (EC 1.1.1.100, 2.3.1.85, 2.3.1.86), encoded by CbC4_0049 or CbC4_2118.
- H2O + But-2-enoyl-[acyl-carrier protein] <-> (3R)-3-Hydroxybutanoyl-[acyl-carrier protein] in the intracellular. (3R)-3-Hydroxybutanoyl-[acyl-carrier-protein] hydro-lyase (EC 4.2.1.58, 4.2.1.59), encoded by CbC4_0052.
- H(+) + trans-Tetradec-2-enoyl-[acp] + NADPH <-> NADP(+) + myristoyl-[acyl-carrier protein] in the intracellular. Tetradecanoyl-[acyl-carrier protein]:malonyl-CoA C-acyltransferase(decarboxylating, oxoacyl- and enoyl-reducing and thioester-hydrolysing) (EC 1.3.1.10, 2.3.1.85), encoded by CbC4_0047.
- H(+) + NADH(2-) + trans-Tetradec-2-enoyl-[acp] <-> myristoyl-[acyl-carrier protein] + NAD(+) in the intracellular. Tetradecanoyl-[acyl-carrier protein]:malonyl-CoA C-acyltransferase(decarboxylating, oxoacyl- and enoyl-reducing) (EC 1.3.1.9, 2.3.1.86), encoded by CbC4_0047.
- CO(2) + 3-oxopalmitoyl-[acyl-carrier protein] + holo-[acyl-carrier protein] <-> carboxyacetyl-[acyl-carrier protein] + myristoyl-[acyl-carrier protein] in the intracellular. Tetradecanoyl-[acyl-carrier protein]:malonyl-[acyl-carrier-protein] C-acyltransferase (decarboxylating) (EC 2.3.1.179, 2.3.1.180, 2.3.1.41, 2.3.1.85, 2.3.1.86), encoded by CbC4_0050.
- acetyl-[acyl-carrier protein] + carboxyacetyl-[acyl-carrier protein] <-> acetoacetyl-[acyl-carrier protein] + CO(2) + holo-[acyl-carrier protein] in the intracellular. Acyl-[acyl-carrier-protein]:malonyl-[acyl-carrier-protein] C-acyltransferase (decarboxylating) (EC 2.3.1.179, 2.3.1.180, 2.3.1.41, 2.3.1.85, 2.3.1.86), encoded by CbC4_0045 or CbC4_1873 or CbC4_0050.
- CoA + acetyl-[acyl-carrier protein] <-> acetyl-CoA(4-) + holo-[acyl-carrier protein] in the intracellular. acetyl-CoA:[acyl-carrier-protein] S-acetyltransferase (EC 2.3.1.179, 2.3.1.180, 2.3.1.38, 2.3.1.41, 2.3.1.85, 2.3.1.86), encoded by CbC4_0045 or CbC4_1873.
- CO(2) + 3-Oxotetradecanoyl-[acp] + holo-[acyl-carrier protein] <-> carboxyacetyl-[acyl-carrier protein] + a dodecanoyl-[acp] in the intracellular. dodecanoyl-[acyl-carrier-protein]:malonyl-[acyl-carrier-protein] C-acyltransferase (decarboxylating) (EC 2.3.1.179, 2.3.1.180, 2.3.1.41, 2.3.1.85, 2.3.1.86), encoded by CbC4_0050.
- H(+) + NADH(2-) + trans-Dodec-2-enoyl-[acp] <-> a dodecanoyl-[acp] + NAD(+) in the intracellular. Dodecanoyl-[acyl-carrier protein]:malonyl-CoA C-acyltransferase(decarboxylating, oxoacyl- and enoyl-reducing) (EC 1.3.1.9, 2.3.1.86), encoded by CbC4_0047.
- H(+) + trans-Dodec-2-enoyl-[acp] + NADPH <-> NADP(+) + a dodecanoyl-[acp] in the intracellular. Dodecanoyl-[acyl-carrier protein]: malonyl-CoA C-acyltransferase(decarboxylating, oxoacyl- and enoyl-reducing and thioester-hydrolysing) (EC 1.3.1.10, 2.3.1.85), encoded by CbC4_0047.
- H2O + a dodecanoyl-[acp] <-> H(+) + laurate + holo-[acyl-carrier protein] in the intracellular. Dodecanoyl-[acyl-carrier-protein] hydrolase (EC 3.1.2.14, 3.1.2.21), no gene assigned.
- CO(2) + 3-Oxododecanoyl-[acp] + holo-[acyl-carrier protein] <-> decanoyl-[acyl-carrier protein] + carboxyacetyl-[acyl-carrier protein] in the intracellular. Decanoyl-[acyl-carrier protein]:malonyl-[acyl-carrier-protein] C-acyltransferase (decarboxylating) (EC 2.3.1.179, 2.3.1.180, 2.3.1.41, 2.3.1.85, 2.3.1.86), encoded by CbC4_0050.
- H(+) + NADH(2-) + trans-Dec-2-enoyl-[acp] <-> decanoyl-[acyl-carrier protein] + NAD(+) in the intracellular. Decanoyl-[acyl-carrier protein]:malonyl-CoA C-acyltransferase(decarboxylating, oxoacyl- and enoyl-reducing) (EC 1.3.1.9, 2.3.1.86), encoded by CbC4_0047.
- H(+) + trans-Dec-2-enoyl-[acp] + NADPH <-> decanoyl-[acyl-carrier protein] + NADP(+) in the intracellular. Decanoyl-[acyl-carrier protein]:malonyl-CoA C-acyltransferase(decarboxylating, oxoacyl- and enoyl-reducing and thioester-hydrolysing) (EC 1.3.1.10, 2.3.1.85), encoded by CbC4_0047.
- H(+) + trans-Oct-2-enoyl-[acp] + NADPH <-> NADP(+) + octanoyl-[acyl-carrier protein] in the intracellular. Octanoyl-[acyl-carrier protein]:malonyl-CoA C-acyltransferase(decarboxylating, oxoacyl- and enoyl-reducing and thioester-hydrolysing) (EC 1.3.1.10, 2.3.1.85), encoded by CbC4_0047.
- H(+) + trans-Hex-2-enoyl-[acp] + NADPH <-> Hexanoyl-[acp] + NADP(+) in the intracellular. Hexanoyl-[acyl-carrier protein]:oxoacyl- and enoyl-reducing and thioester-hydrolysing) (EC 1.3.1.10, 2.3.1.85), encoded by CbC4_0047.
- H(+) + NADH(2-) + trans-Hex-2-enoyl-[acp] <-> Hexanoyl-[acp] + NAD(+) in the intracellular. Hexanoyl-[acyl-carrier protein]:malonyl-CoA C-acyltransferase(decarboxylating, oxoacyl- and enoyl-reducing) (EC 1.3.1.9, 2.3.1.86), encoded by CbC4_0047.
- CO(2) + 3-Oxooctanoyl-[acp] + holo-[acyl-carrier protein] <-> carboxyacetyl-[acyl-carrier protein] + Hexanoyl-[acp] in the intracellular. hexanoyl-[acyl-carrier protein]:malonyl-[acyl-carrier-protein] C-acyltransferase (decarboxylating) (EC 2.3.1.179, 2.3.1.180, 2.3.1.41, 2.3.1.85, 2.3.1.86), encoded by CbC4_0050.
- CO(2) + 3-Oxodecanoyl-[acp] + holo-[acyl-carrier protein] <-> carboxyacetyl-[acyl-carrier protein] + octanoyl-[acyl-carrier protein] in the intracellular. Octanoyl-[acyl-carrier protein]:malonyl-[acyl-carrier-protein] C-acyltransferase (decarboxylating) (EC 2.3.1.179, 2.3.1.180, 2.3.1.41, 2.3.1.85, 2.3.1.86), encoded by CbC4_0050.
- CO(2) + 3-Oxohexanoyl-[acp] + holo-[acyl-carrier protein] <-> carboxyacetyl-[acyl-carrier protein] + Butyryl-[acp] in the intracellular. butyryl-[acyl-carrier protein]:malonyl-[acyl-carrier-protein] C-acyltransferase (decarboxylating) (EC 2.3.1.179, 2.3.1.180, 2.3.1.41, 2.3.1.85, 2.3.1.86), encoded by CbC4_0050.
- H(+) + NADH(2-) + But-2-enoyl-[acyl-carrier protein] <-> Butyryl-[acp] + NAD(+) in the intracellular. Butyryl-[acyl-carrier protein]:malonyl-CoA C-acyltransferase(decarboxylating, oxoacyl- and enoyl-reducing) (EC 1.3.1.9, 2.3.1.86), encoded by CbC4_0047.
- H(+) + But-2-enoyl-[acyl-carrier protein] + NADPH <-> Butyryl-[acp] + NADP(+) in the intracellular. Butyryl-[acyl-carrier protein]:malonyl-CoA C-acyltransferase(decarboxylating, oxoacyl- and enoyl-reducing and thioester-hydrolysing) (EC 1.3.1.10), encoded by CbC4_0047.
- H(+) + NADH(2-) + trans-Oct-2-enoyl-[acp] <-> NAD(+) + octanoyl-[acyl-carrier protein] in the intracellular. Octanoyl-[acyl-carrier protein]:malonyl-CoA C-acyltransferase(decarboxylating, oxoacyl- and enoyl-reducing) (EC 1.3.1.9, 2.3.1.86), encoded by CbC4_0047.
- H(+) + NADH(2-) + (2E)-Octadecenoyl-[acp] <-> Octadecanoyl-[acyl-carrier protein] + NAD(+) in the intracellular. R07765 (EC 1.3.1.93), encoded by CbC4_0047.
- CoA + carboxyacetyl-[acyl-carrier protein] <-> malonyl-CoA(5-) + holo-[acyl-carrier protein] in the intracellular. Malonyl-CoA:[acyl-carrier-protein] S-malonyltransferase (EC 2.3.1.0, 2.3.1.39, 2.3.1.85, 2.3.1.86), encoded by CbC4_0048.
- H(+) + malonyl-CoA(5-) + ADP + phosphate <-> acetyl-CoA(4-) + ATP + bicarbonate in the intracellular. Acetyl-CoA:carbon-dioxide ligase (ADP-forming) (EC 6.4.1.2), encoded by CbC4_0051 or CbC4_0053 or CbC4_0054 or CbC4_0055 or CbC4_1981.

Subsystem: Fatty acid biosynthesis